# Cardiolipin Biosynthesis CL(a-13:0/14:0/i-14:0/i-24:0) (SMP0309542)

Organism: Mus musculus
Category: Metabolite Pathway / Metabolic

## Description
Cardiolipin (CL) is an important component of the inner mitochondrial membrane where it constitutes about 20% of the total lipid composition. It is essential for the optimal function of numerous enzymes that are involved in mitochondrial energy metabolism (Wikipedia). Cardiolipin biosynthesis occurs mainly in the mitochondria, but there also exists an alternative synthesis route for CDP-diacylglycerol that takes place in the endoplasmic reticulum. This second route may supplement this pathway. All membrane-localized enzymes are coloured dark green in the image. First, dihydroxyacetone phosphate (or glycerone phosphate) from glycolysis is used by the cytosolic enzyme glycerol-3-phosphate dehydrogenase [NAD(+)] to synthesize sn-glycerol 3-phosphate. Second, the mitochondrial outer membrane enzyme glycerol-3-phosphate acyltransferase esterifies an acyl-group to the sn-1 position of sn-glycerol 3-phosphate to form 1-acyl-sn-glycerol 3-phosphate (lysophosphatidic acid or LPA). Third, the enzyme 1-acyl-sn-glycerol-3-phosphate acyltransferase converts LPA into phosphatidic acid (PA or 1,2-diacyl-sn-glycerol 3-phosphate) by esterifying an acyl-group to the sn-2 position of the glycerol backbone. PA is then transferred to the inner mitochondrial membrane to continue cardiolipin synthesis. Fourth, magnesium-dependent phosphatidate cytidylyltransferase catalyzes the conversion of PA into CDP-diacylglycerol. Fifth, CDP-diacylglycerol--glycerol-3-phosphate 3-phosphatidyltransferase synthesizes phosphatidylglycerophosphate (PGP). Sixth, phosphatidylglycerophosphatase and protein-tyrosine phosphatase dephosphorylates PGP to form phosphatidylglycerol (PG). Last, cardiolipin synthase catalyzes the synthesis of cardiolipin by transferring a phosphatidyl group from a second CDP-diacylglycerol to PG. It requires a divalent metal cation cofactor.

## References
PMID 3027100, PMID 3755721, PMID 3015943, PMID 1721057, PMID 16682971, PMID 16141072